Path2Models BMID000000142721: Biotin metabolism
Organism: Burkholderia pseudomallei 1026b
16 reactions and 16 genes.
The model assigns no subsystems; reactions are grouped by the KEGG pathway of their KEGG reaction, so a group may be only a fragment of its pathway. Arrows are two-way because the pipeline did not curate directions.

reaction | equation | compartment | EC | gene rule | PMID
Biotinyl-5'-AMP:apo-[carboxylase] ligase (AMP-forming) | H(+) + AMP + Holo-[carboxylase] <=> biotinyl-5'-AMP + Apo-[carboxylase] | intracellular | 6.3.4.10, 6.3.4.11, 6.3.4.15, 6.3.4.9 | BP1026B_I3108 | -
biotin:CoA ligase (AMP-forming) | H(+) + ATP + biotin <=> diphosphate(3-) + biotinyl-5'-AMP | intracellular | 6.2.1.11, 6.3.4.10, 6.3.4.11, 6.3.4.15, 6.3.4.9 | BP1026B_I3108 | -
7,8-Diaminononanoate:carbon-dioxide cyclo-ligase | 3 H(+) + dethiobiotin(1-) + ADP + phosphate <=> 7,8-diaminononanoate cation + CO(2) + ATP | intracellular | 6.3.3.3 | BP1026B_I3141 | -
6-Carboxyhexanoyl-CoA:L-alanine C-carboxyhexanoyltransferase (decarboxylating) | H(+) + L-alanine zwitterion + pimeloyl-CoA(5-) <=> 8-amino-7-oxononanoic acid zwitterion + CoA + CO(2) | intracellular | 2.3.1.47 | BP1026B_I3140 | -
S-Adenosyl-L-methionine:8-amino-7-oxononanoate aminotransferase | 8-amino-7-oxononanoic acid zwitterion + S-adenosyl-L-methionine <=> 7,8-diaminononanoate cation + S-adenosyl-4-methylthio-2-oxobutanoate | intracellular | 2.6.1.62 | BP1026B_I3139 | -
RXN-11484.c | 8-amino-7-oxononanoic acid zwitterion + CO(2) + holo-[acyl-carrier protein] <=> Pimelyl-[acyl-carrier protein] + L-alanine zwitterion | intracellular | 2.3.1.47 | BP1026B_I3140 | -
glutaryl-[acp]-methyl-ester:malonyl-[acyl-carrier protein] C-acyltransferase (decarboxylating) | CO(2) + holo-[acyl-carrier protein] + 3-Ketopimeloyl-[acp] methyl ester <=> carboxyacetyl-[acyl-carrier protein] + Glutaryl-[acp] methyl ester | intracellular | 2.3.1.179, 2.3.1.41 | BP1026B_I0880 | -
glutaryl-[acp]-methyl-ester:NADP+ oxidoreductase | H(+) + NADPH + Enoylglutaryl-[acp] methyl ester <=> NADP(+) + Glutaryl-[acp] methyl ester | intracellular | 1.3.1.10 | BP1026B_I1187 or BP1026B_II0795 | -
3-hydroxyglutaryl-[acp]-methyl-ester:NADP+ oxidoreductase | H(+) + NADPH + 3-Ketoglutaryl-[acp] methyl ester <=> NADP(+) + 3-Hydroxyglutaryl-[acp] methyl ester | intracellular | 1.1.1.100 | BP1026B_I0876 or BP1026B_I2389 or BP1026B_I2520 or BP1026B_II0872 or BP1026B_II0950 or BP1026B_II1332 | -
3-hydroxyglutaryl-[acp]-methyl-ester hydro-lyase | H2O + Enoylglutaryl-[acp] methyl ester <=> 3-Hydroxyglutaryl-[acp] methyl ester | intracellular | 4.2.1.59 | BP1026B_I1247 | -
3-hydroxypimeloyl-[acp]-methyl-ester:NADP+ oxidoreductase | H(+) + NADPH + 3-Ketopimeloyl-[acp] methyl ester <=> NADP(+) + 3-Hydroxypimeloyl-[acp] methyl ester | intracellular | 1.1.1.100 | BP1026B_I0876 or BP1026B_I2389 or BP1026B_I2520 or BP1026B_II0872 or BP1026B_II0950 or BP1026B_II1332 | -
3-hydroxypimeloyl-[acp]-methyl-ester hydro-lyase | H2O + Enoylpimeloyl-[acp] methyl ester <=> 3-Hydroxypimeloyl-[acp] methyl ester | intracellular | 4.2.1.59 | BP1026B_I1247 | -
pimelyl-[acyl-carrier protein]-methyl-ester:NADP+ oxidoreductase | H(+) + NADPH + Enoylpimeloyl-[acp] methyl ester <=> Pimelyl-[acyl-carrier protein] methyl ester + NADP(+) | intracellular | 1.3.1.10 | BP1026B_I1187 or BP1026B_II0795 | -
S-adenosyl-L-methionine:malonyl-CoA O-methyltransferase | H(+) + S-adenosyl-L-homocysteine + Malonyl-[acp] methyl ester <=> S-adenosyl-L-methionine + carboxyacetyl-[acyl-carrier protein] | intracellular | 2.1.1.197 | BP1026B_I3055 | -
dethiobiotin:sulfur sulfurtransferase | 2 H(+) + dethiobiotin(1-) + 2 S-adenosyl-L-methionine + 2 e(-) + a sulfur acceptor <=> biotin + 2 5'-deoxyadenosine + 2 L-methionine zwitterion | intracellular | 2.8.1.6 | BP1026B_I3142 | -
malonyl-[acyl-carrier protein]-methyl-ester:malonyl-[acyl-carrier protein] C-acyltransferase | CO(2) + holo-[acyl-carrier protein] + 3-Ketoglutaryl-[acp] methyl ester <=> carboxyacetyl-[acyl-carrier protein] + Malonyl-[acp] methyl ester | intracellular | 2.3.1.179, 2.3.1.41 | BP1026B_I0880 | -

Genes: BP1026B_I3108, BP1026B_I3142, BP1026B_I3141, BP1026B_I3139, BP1026B_I3140, BP1026B_I3055, BP1026B_I0876, BP1026B_I2389, BP1026B_I2520, BP1026B_II0872, BP1026B_II0950, BP1026B_II1332, BP1026B_I1247, BP1026B_I1187, BP1026B_II0795, BP1026B_I0880